Cardiolipin Biosynthesis CL(16:1(9Z)/22:5(7Z,10Z,13Z,16Z,19Z)/18:1(11Z)/18:1(11Z)) (SMP0027855, PW028732)

Organism: Homo sapiens
Category: Metabolite Pathway / Metabolic

Reactions:
1. NADH + Dihydroxyacetone phosphate + Hydrogen Ion => NAD + Glycerol 3-phosphate; catalysed by Glycerol-3-phosphate dehydrogenase [NAD(+)], cytoplasmic (GPD1)
2. Palmitoleyl-CoA + Glycerol 3-phosphate => Coenzyme A + LPA(16:1(9Z)/0:0); catalysed by Glycerol-3-phosphate acyltransferase 1, mitochondrial (GPAM)
3. Clupanodonoyl-CoA + LPA(16:1(9Z)/0:0) => Coenzyme A + PA(16:1(9Z)/22:5(7Z,10Z,13Z,16Z,19Z)); catalysed by 1-acyl-sn-glycerol-3-phosphate acyltransferase epsilon (AGPAT5)
4. PA(16:1(9Z)/22:5(7Z,10Z,13Z,16Z,19Z)) + Cytidine triphosphate => Pyrophosphate + CDP-DG(16:1(9Z)/22:5(7Z,10Z,13Z,16Z,19Z)); catalysed by Phosphatidate cytidylyltransferase 2 (CDS2); EC 2.7.7.41
5. Glycerol 3-phosphate + CDP-DG(16:1(9Z)/22:5(7Z,10Z,13Z,16Z,19Z)) => Cytidine monophosphate + PGP(16:1(9Z)/22:5(7Z,10Z,13Z,16Z,19Z)); catalysed by CDP-diacylglycerol--glycerol-3-phosphate 3-phosphatidyltransferase, mitochondrial (PGS1); EC 2.7.8.5
6. PGP(16:1(9Z)/22:5(7Z,10Z,13Z,16Z,19Z)) + Water => PG(16:1(9Z)/22:5(7Z,10Z,13Z,16Z,19Z)) + Phosphate; catalysed by Phosphatidylglycerophosphatase and protein-tyrosine phosphatase 1 (PTPMT1)
7. CDP-DG(18:1(11Z)/18:1(11Z)) + PG(16:1(9Z)/22:5(7Z,10Z,13Z,16Z,19Z)) => Cytidine monophosphate + CL(16:1(9Z)/22:5(7Z,10Z,13Z,16Z,19Z)/18:1(11Z)/18:1(11Z)); catalysed by Cardiolipin synthase (CRLS1)

Linked pathways:
Glycolysis via Dihydroxyacetone phosphate

Proteins:
Phosphatidate cytidylyltransferase 2 (CDS2, O95674); Cardiolipin synthase (CRLS1, Q9UJA2); CDP-diacylglycerol--glycerol-3-phosphate 3-phosphatidyltransferase, mitochondrial (PGS1, Q32NB8); Glycerol-3-phosphate acyltransferase 1, mitochondrial (GPAM, Q9HCL2); Glycerol-3-phosphate dehydrogenase [NAD(+)], cytoplasmic (GPD1, P21695); Phosphatidylglycerophosphatase and protein-tyrosine phosphatase 1 (PTPMT1, Q8WUK0); 1-acyl-sn-glycerol-3-phosphate acyltransferase epsilon (AGPAT5, Q9NUQ2)

Metabolites:
CDP-DG(16:1(9Z)/22:5(7Z,10Z,13Z,16Z,19Z)); CDP-DG(18:1(11Z)/18:1(11Z)); CL(16:1(9Z)/22:5(7Z,10Z,13Z,16Z,19Z)/18:1(11Z)/18:1(11Z)); Clupanodonoyl-CoA; Coenzyme A; Cytidine monophosphate; Cytidine triphosphate; Dihydroxyacetone phosphate; Glycerol 3-phosphate; Hydrogen Ion; LPA(16:1(9Z)/0:0); NAD; NADH; PA(16:1(9Z)/22:5(7Z,10Z,13Z,16Z,19Z)); PG(16:1(9Z)/22:5(7Z,10Z,13Z,16Z,19Z)); PGP(16:1(9Z)/22:5(7Z,10Z,13Z,16Z,19Z)); Palmitoleyl-CoA; Phosphate; Pyrophosphate; Water

Description:
Cardiolipin (CL) is an important component of the inner mitochondrial membrane where it constitutes about 20% of the total lipid composition. It is essential for the optimal function of numerous enzymes that are involved in mitochondrial energy metabolism. (Wikipedia) Cardiolipin biosynthesis occurs mainly in the mitochondria, but there also exists an alternative synthesis route for CDP-diacylglycerol that takes place in the endoplasmic reticulum. This second route may supplement this pathway. All membrane-localized enzymes are coloured dark green in the image. First, dihydroxyacetone phosphate (or glycerone phosphate) from glycolysis is used by the cytosolic enzyme glycerol-3-phosphate dehydrogenase [NAD(+)] to synthesize sn-glycerol 3-phosphate. Second, the mitochondrial outer membrane enzyme glycerol-3-phosphate acyltransferase esterifies an acyl-group to the sn-1 position of sn-glycerol 3-phosphate to form 1-acyl-sn-glycerol 3-phosphate (lysophosphatidic acid or LPA). Third, the enzyme 1-acyl-sn-glycerol-3-phosphate acyltransferase converts LPA into phosphatidic acid (PA or 1,2-diacyl-sn-glycerol 3-phosphate) by esterifying an acyl-group to the sn-2 position of the glycerol backbone. PA is then transferred to the inner mitochondrial membrane to continue cardiolipin synthesis. Fourth, magnesium-dependent phosphatidate cytidylyltransferase catalyzes the conversion of PA into CDP-diacylglycerol. Fifth, CDP-diacylglycerol--glycerol-3-phosphate 3-phosphatidyltransferase synthesizes phosphatidylglycerophosphate (PGP). Sixth, phosphatidylglycerophosphatase and protein-tyrosine phosphatase dephosphorylates PGP to form phosphatidylglycerol (PG). Last, cardiolipin synthase catalyzes the synthesis of cardiolipin by transferring a phosphatidyl group from a second CDP-diacylglycerol to PG. It requires a divalent metal cation cofactor.

References:
PMID 16678169, PMID 21173190, PMID 22409430, PMID 18238778, PMID 16460752, PMID 24549054, PMID 7772607, PMID 14702039, PMID 17974005